De Novo Triacylglycerol Biosynthesis TG(19:0/22:0/15:0) (SMP0100951, PW101991)

Organism: Mus musculus
Category: Metabolic
Propagated by homology from PW027026

Description
A triglyceride (TG, triacylglycerol, TAG, or triacylglyceride) is an ester derived from glycerol and three fatty acids. Triglycerides are the main constituents of body fat in humans and other animals, as well as vegetable fat. They are also present in the blood to enable the bidirectional transference of adipose fat and blood glucose from the liver, and are a major component of human skin oils (Wikipedia). De novo biosynthesis of triglycerides is also known as the phosphatidic acid pathway, and it is mainly associated with the liver and adipose tissue. All membrane-localized enzymes are coloured dark green in the image. First, dihydroxyacetone phosphate (or glycerone phosphate) from glycolysis is used by the cytosolic enzyme glycerol-3-phosphate dehydrogenase [NAD(+)] to synthesize sn-glycerol 3-phosphate. Second, the mitochondrial outer membrane enzyme glycerol-3-phosphate acyltransferase esterifies an acyl-group to the sn-1 position of sn-glycerol 3-phosphate to form 1-acyl-sn-glycerol 3-phosphate (lysophosphatidic acid or LPA). The next three steps are localized to the endoplasmic reticulum membrane. The enzyme 1-acyl-sn-glycerol-3-phosphate acyltransferase converts LPA into phosphatidic acid (1,2-diacyl-sn-glycerol 3-phosphate) by esterifying an acyl-group to the sn-2 position of the glycerol backbone. Next, magnesium-dependent phosphatidate phosphatase catalyzes the conversion of phosphatidic acid into diacylglycerol. Last, the enzyme diacylglycerol O-acyltransferase synthesizes triacylglycerol from diacylglycerol and a fatty acyl-CoA.

Steps
1. NADH + Dihydroxyacetone phosphate + Hydrogen Ion => NAD + Glycerol 3-phosphate; enzyme: Glycerol-3-phosphate dehydrogenase [NAD(+)], cytoplasmic (Gpd1)
2. Nonadecanoyl-CoA + Glycerol 3-phosphate => Coenzyme A + LPA(19:0/0:0); enzyme: Glycerol-3-phosphate acyltransferase 1, mitochondrial (Gpam)
3. Transport: LPA(19:0/0:0) [Mitochondrial Outer Membrane] => LPA(19:0/0:0) [Endoplasmic Reticulum Membrane]
4. Docosanoyl-CoA + LPA(19:0/0:0) => Coenzyme A + PA(19:0/22:0); enzyme: 1-acyl-sn-glycerol-3-phosphate acyltransferase beta (Agpat2)
5. PA(19:0/22:0) + Water => Phosphate + DG(19:0/22:0/0:0); enzyme: Phosphatidate phosphatase LPIN1 (Lpin1)
6. Pentadecanoyl-CoA + DG(19:0/22:0/0:0) => Coenzyme A + TG(19:0/22:0/15:0); enzyme: Diacylglycerol O-acyltransferase 1 (Dgat1)

Linked pathways
Glycolysis via Dihydroxyacetone phosphate

Proteins
Diacylglycerol O-acyltransferase 1 (Dgat1, Q9Z2A7); Glycerol-3-phosphate acyltransferase 1, mitochondrial (Gpam, Q61586); Phosphatidate phosphatase LPIN1 (Lpin1, Q91ZP3); 1-acyl-sn-glycerol-3-phosphate acyltransferase beta (Agpat2, Q8K3K7); Glycerol-3-phosphate dehydrogenase [NAD(+)], cytoplasmic (Gpd1, P13707)

Metabolites
Coenzyme A; DG(19:0/22:0/0:0); Dihydroxyacetone phosphate; Docosanoyl-CoA; Glycerol 3-phosphate; Hydrogen Ion; LPA(19:0/0:0); NAD; NADH; Nonadecanoyl-CoA; PA(19:0/22:0); Pentadecanoyl-CoA; Phosphate; TG(19:0/22:0/15:0); Water

References
PMID 8944226